Pathway: 2-Oxocarboxylic acid metabolism - Listeria monocytogenes ATCC 19117 (serotype 4d)
KEGG pathway lmoa01210
Organism: Listeria monocytogenes ATCC 19117 (serotype 4d) (Prokaryotes > Bacteria > Bacilli > Listeria)
Genes are placed on KEGG's reference pathway by orthology. The organism may not use every step.
Class: Pathway map

Valine/isoleucine biosynthesis, pyruvate => valine / 2-oxobutanoate => isoleucine (module M00019, complete in this genome):
Step 1: Pyruvate => (S)-2-Acetolactate. (S)-2-Acetolactate + CO2 <=> 2 Pyruvate (R00226, EC 2.2.1.6). Catalysed by acetolactate synthase I/II/III large subunit: ilvB (LMOATCC19117_1996), alsS (LMOATCC19117_2018); acetolactate synthase I/III small subunit: ilvN (LMOATCC19117_1997).
Step 2: (S)-2-Acetolactate <=> 3-Hydroxy-3-methyl-2-oxobutanoic acid (R05071, EC 1.1.1.86). Catalysed by ketol-acid reductoisomerase: ilvC (LMOATCC19117_1998).
Step 3: 3-Hydroxy-3-methyl-2-oxobutanoic acid => (R)-2,3-Dihydroxy-3-methylbutanoate. (R)-2,3-Dihydroxy-3-methylbutanoate + NADP+ <=> 3-Hydroxy-3-methyl-2-oxobutanoic acid + NADPH + H+ (R04440, EC 1.1.1.86). Catalysed by ketol-acid reductoisomerase: ilvC.
  Alternative to steps 2-3: (S)-2-Acetolactate => (R)-2,3-Dihydroxy-3-methylbutanoate. (R)-2,3-Dihydroxy-3-methylbutanoate + NADP+ <=> (S)-2-Acetolactate + NADPH + H+ (R04439, EC 1.1.1.86). Catalysed by ketol-acid reductoisomerase: ilvC.
Step 4: (R)-2,3-Dihydroxy-3-methylbutanoate => 3-Methyl-2-oxobutanoic acid. (R)-2,3-Dihydroxy-3-methylbutanoate <=> 3-Methyl-2-oxobutanoic acid + H2O (R04441, EC 4.2.1.9). Catalysed by dihydroxy-acid dehydratase: ilvD (LMOATCC19117_1995).
Step 5: 3-Methyl-2-oxobutanoic acid <=> L-Valine. L-Valine + 2-Oxoglutarate <=> 3-Methyl-2-oxobutanoic acid + L-Glutamate (R01214, EC 2.6.1.42). Catalysed by branched-chain amino acid aminotransferase: ilvE (LMOATCC19117_1000).
Step 6: New starting compound: 2-Oxobutanoate => (S)-2-Aceto-2-hydroxybutanoate. Pyruvate + 2-Oxobutanoate <=> (S)-2-Aceto-2-hydroxybutanoate + CO2 (R08648, EC 2.2.1.6). Catalysed by acetolactate synthase I/II/III large subunit: ilvB, alsS; acetolactate synthase I/III small subunit: ilvN.
Step 7: (S)-2-Aceto-2-hydroxybutanoate <=> (R)-3-Hydroxy-3-methyl-2-oxopentanoate (R05069, EC 1.1.1.86). Catalysed by ketol-acid reductoisomerase: ilvC.
Step 8: (R)-3-Hydroxy-3-methyl-2-oxopentanoate => (R)-2,3-Dihydroxy-3-methylpentanoate. (R)-2,3-Dihydroxy-3-methylpentanoate + NADP+ <=> (R)-3-Hydroxy-3-methyl-2-oxopentanoate + NADPH + H+ (R05068, EC 1.1.1.86). Catalysed by ketol-acid reductoisomerase: ilvC.
Step 9: (R)-2,3-Dihydroxy-3-methylpentanoate => (S)-3-Methyl-2-oxopentanoic acid. (R)-2,3-Dihydroxy-3-methylpentanoate <=> (S)-3-Methyl-2-oxopentanoic acid + H2O (R05070, EC 4.2.1.9). Catalysed by dihydroxy-acid dehydratase: ilvD.
Step 10: (S)-3-Methyl-2-oxopentanoic acid <=> L-Isoleucine. L-Isoleucine + 2-Oxoglutarate <=> (S)-3-Methyl-2-oxopentanoic acid + L-Glutamate (R02199, EC 2.6.1.42). Catalysed by branched-chain amino acid aminotransferase: ilvE.

Citrate cycle, first carbon oxidation, oxaloacetate => 2-oxoglutarate (module M00010, complete in this genome):
Step 1: Oxaloacetate + Acetyl-CoA => Citrate. Citrate + CoA <=> Acetyl-CoA + H2O + Oxaloacetate (R00351, EC 2.3.3.5). Catalysed by 2-methylcitrate synthase: citZ (LMOATCC19117_1578).
Step 2: Citrate => Isocitrate. Citrate <=> cis-Aconitate + H2O (R01325, EC 4.2.1.3). Catalysed by aconitate hydratase A / 2-methylisocitrate dehydratase: acnA (LMOATCC19117_1653). Then: Isocitrate <=> cis-Aconitate + H2O (R01900, EC 4.2.1.3). Catalysed by aconitate hydratase A / 2-methylisocitrate dehydratase: acnA. Alternatively: Citrate <=> Isocitrate (R01324, EC 4.2.1.3). Catalysed by aconitate hydratase A / 2-methylisocitrate dehydratase: acnA.
Step 3: Isocitrate => 2-Oxoglutarate. Isocitrate + NADP+ <=> Oxalosuccinate + NADPH + H+ (R01899, EC 1.1.1.42). Catalysed by isocitrate dehydrogenase: citC (LMOATCC19117_1577). Then: Oxalosuccinate <=> 2-Oxoglutarate + CO2 (R00268, EC 1.1.1.42). Catalysed by isocitrate dehydrogenase: citC. Alternatively: Isocitrate + NADP+ <=> 2-Oxoglutarate + CO2 + NADPH + H+ (R00267, EC 1.1.1.42). Catalysed by isocitrate dehydrogenase: citC.

Ornithine biosynthesis, glutamate => ornithine (module M00028, complete in this genome):
Step 1: L-Glutamate => N-Acetyl-L-glutamate. Acetyl-CoA + L-Glutamate <=> CoA + N-Acetyl-L-glutamate (R00259, EC 2.3.1.1). Catalysed by glutamate N-acetyltransferase / amino-acid N-acetyltransferase: argJ (LMOATCC19117_1601).
Step 2: N-Acetyl-L-glutamate => N-Acetyl-L-glutamate 5-phosphate. ATP + N-Acetyl-L-glutamate <=> ADP + N-Acetyl-L-glutamate 5-phosphate (R02649, EC 2.7.2.8). Catalysed by acetylglutamate kinase: argB (LMOATCC19117_1600).
Step 3: N-Acetyl-L-glutamate 5-phosphate => N-Acetyl-L-glutamate 5-semialdehyde. N-Acetyl-L-glutamate 5-semialdehyde + Orthophosphate + NADP+ <=> N-Acetyl-L-glutamate 5-phosphate + NADPH + H+ (R03443, EC 1.2.1.38). Catalysed by N-acetyl-gamma-glutamyl-phosphate reductase: argC (LMOATCC19117_1602).
Step 4: N-Acetyl-L-glutamate 5-semialdehyde => N-Acetylornithine. N-Acetylornithine + 2-Oxoglutarate <=> N-Acetyl-L-glutamate 5-semialdehyde + L-Glutamate (R02283, EC 2.6.1.11). Catalysed by acetylornithine/N-succinyldiaminopimelate aminotransferase: argD (LMOATCC19117_1599).
Step 5: N-Acetylornithine => L-Ornithine. N-Acetylornithine + L-Glutamate <=> L-Ornithine + N-Acetyl-L-glutamate (R02282, EC 2.3.1.35). Catalysed by glutamate N-acetyltransferase / amino-acid N-acetyltransferase: argJ.

Leucine biosynthesis, 2-oxoisovalerate => 2-oxoisocaproate (module M00432, complete in this genome):
Step 1: 3-Methyl-2-oxobutanoic acid + Acetyl-CoA => alpha-Isopropylmalate. alpha-Isopropylmalate + CoA <=> Acetyl-CoA + 3-Methyl-2-oxobutanoic acid + H2O (R01213, EC 2.3.3.13). Catalysed by 2-isopropylmalate synthase: leuA (LMOATCC19117_1999).
Step 2: alpha-Isopropylmalate => (2R,3S)-3-Isopropylmalate. alpha-Isopropylmalate <=> 2-Isopropylmaleate + H2O (R03968, EC 4.2.1.33). Catalysed by 3-isopropylmalate/(R)-2-methylmalate dehydratase large subunit: leuC (LMOATCC19117_2001); 3-isopropylmalate/(R)-2-methylmalate dehydratase small subunit: leuD (LMOATCC19117_2002). Then: (2R,3S)-3-Isopropylmalate <=> 2-Isopropylmaleate + H2O (R04001, EC 4.2.1.33). Catalysed by 3-isopropylmalate/(R)-2-methylmalate dehydratase large subunit: leuC; 3-isopropylmalate/(R)-2-methylmalate dehydratase small subunit: leuD.
Step 3: (2R,3S)-3-Isopropylmalate => 4-Methyl-2-oxopentanoate. (2R,3S)-3-Isopropylmalate + NAD+ <=> (2S)-2-Isopropyl-3-oxosuccinate + NADH + H+ (R04426, EC 1.1.1.85). Catalysed by 3-isopropylmalate dehydrogenase: leuB (LMOATCC19117_2000). Then: 4-Methyl-2-oxopentanoate + CO2 <=> (2S)-2-Isopropyl-3-oxosuccinate (R01652). Non-enzymatic.

Pyruvate oxidation, pyruvate => acetyl-CoA (module M00307, complete in this genome):
Step 1: Pyruvate + Thiamin diphosphate => 2-(alpha-Hydroxyethyl)thiamine diphosphate. Pyruvate + Thiamin diphosphate <=> 2-(alpha-Hydroxyethyl)thiamine diphosphate + CO2 (R00014, EC 1.2.4.1, 2.2.1.6). Catalysed by pyruvate dehydrogenase E1 component subunit alpha: pdhA (LMOATCC19117_1074); pyruvate dehydrogenase E1 component subunit beta: pdhB (LMOATCC19117_1075); acetolactate synthase I/II/III large subunit: ilvB, alsS; acetolactate synthase I/III small subunit: ilvN.
Step 2: 2-(alpha-Hydroxyethyl)thiamine diphosphate + Enzyme N6-(lipoyl)lysine <=> [Dihydrolipoyllysine-residue acetyltransferase] S-acetyldihydrolipoyllysine + Thiamin diphosphate (R03270, EC 1.2.4.1). Catalysed by pyruvate dehydrogenase E1 component subunit alpha: pdhA; pyruvate dehydrogenase E1 component subunit beta: pdhB.
Step 3: [Dihydrolipoyllysine-residue acetyltransferase] S-acetyldihydrolipoyllysine => Acetyl-CoA + Enzyme N6-(dihydrolipoyl)lysine. Acetyl-CoA + Enzyme N6-(dihydrolipoyl)lysine <=> CoA + [Dihydrolipoyllysine-residue acetyltransferase] S-acetyldihydrolipoyllysine (R02569, EC 2.3.1.12). Catalysed by pyruvate dehydrogenase E2 component (dihydrolipoyllysine-residue acetyltransferase): pdhC (LMOATCC19117_1076).
  Alternative to steps 1-3: Pyruvate => Acetyl-CoA. Pyruvate + CoA + NAD+ <=> Acetyl-CoA + CO2 + NADH + H+ (R00209, EC 1.2.1.104). Catalysed by pyruvate dehydrogenase E1 component subunit alpha: pdhA; pyruvate dehydrogenase E1 component subunit beta: pdhB; dihydrolipoyl dehydrogenase: pdhD (LMOATCC19117_1077), LMOATCC19117_1378; pyruvate dehydrogenase E2 component (dihydrolipoyllysine-residue acetyltransferase): pdhC. Alternatively: 2 Reduced ferredoxin + Acetyl-CoA + CO2 + 2 H+ <=> 2 Oxidized ferredoxin + Pyruvate + CoA (R01196, EC 1.2.7.1). Catalysed by pyruvate-ferredoxin/flavodoxin oxidoreductase: LMOATCC19117_0847. Alternatively: Pyruvate + CoA + Oxidized flavodoxin <=> Acetyl-CoA + CO2 + Reduced flavodoxin (R10866, EC 1.2.8.1). Catalysed by pyruvate-ferredoxin/flavodoxin oxidoreductase: LMOATCC19117_0847.
Step 4: Enzyme N6-(dihydrolipoyl)lysine => Enzyme N6-(lipoyl)lysine. Enzyme N6-(dihydrolipoyl)lysine + NAD+ <=> Enzyme N6-(lipoyl)lysine + NADH + H+ (R07618, EC 1.8.1.4). Catalysed by dihydrolipoyl dehydrogenase: pdhD, LMOATCC19117_1378.

Isoleucine biosynthesis, pyruvate => 2-oxobutanoate (module M00535, partly present):
Step 1: Pyruvate => (R)-2-Methylmalate. Reaction R07399. No gene is listed for this step.
Step 2: (R)-2-Methylmalate => 2-Methylmaleate. (R)-2-Methylmalate <=> 2-Methylmaleate + H2O (R03896, EC 4.2.1.35). Catalysed by 3-isopropylmalate/(R)-2-methylmalate dehydratase large subunit: leuC; 3-isopropylmalate/(R)-2-methylmalate dehydratase small subunit: leuD.
Step 3: 2-Methylmaleate => D-erythro-3-Methylmalate. 2-Methylmaleate + H2O <=> D-erythro-3-Methylmalate (R03898, EC 4.2.1.35). Catalysed by 3-isopropylmalate/(R)-2-methylmalate dehydratase large subunit: leuC; 3-isopropylmalate/(R)-2-methylmalate dehydratase small subunit: leuD.
Step 4: D-erythro-3-Methylmalate => 2-Oxobutanoate. 2-Oxobutanoate + CO2 + NADH + H+ <=> D-erythro-3-Methylmalate + NAD+ (R00994, EC 1.1.1.85). Catalysed by 3-isopropylmalate dehydrogenase: leuB.

Further reactions:
  L-Aspartate => 4-Phospho-L-aspartate. ATP + L-Aspartate <=> ADP + 4-Phospho-L-aspartate (R00480, EC 2.7.2.4). Catalysed by aspartate kinase: LMOATCC19117_1234, dapG (LMOATCC19117_1445), LMOATCC19117_2373.
  4-Phospho-L-aspartate => L-Aspartate 4-semialdehyde. L-Aspartate 4-semialdehyde + Orthophosphate + NADP+ <=> 4-Phospho-L-aspartate + NADPH + H+ (R02291, EC 1.2.1.11). Catalysed by aspartate-semialdehyde dehydrogenase: asd (LMOATCC19117_1446).
  Links 2-Oxoglutarate + L-Phenylalanine and L-Glutamate + Phenylpyruvate. L-Phenylalanine + 2-Oxoglutarate <=> Phenylpyruvate + L-Glutamate (R00694, EC 2.6.1.1). Catalysed by aspartate aminotransferase: aspB-1 (LMOATCC19117_1915).
  Links 2-Oxoglutarate + L-Tyrosine and L-Glutamate + 3-(4-Hydroxyphenyl)pyruvate. L-Tyrosine + 2-Oxoglutarate <=> 3-(4-Hydroxyphenyl)pyruvate + L-Glutamate (R00734, EC 2.6.1.1). Catalysed by aspartate aminotransferase: aspB-1.
  2-Oxoglutarate => Succinyl-CoA. 2-Oxoglutarate + CoA + NAD+ <=> Succinyl-CoA + CO2 + NADH + H+ (R08549, EC 1.2.1.105). Catalysed by dihydrolipoyl dehydrogenase: pdhD, LMOATCC19117_1378.
  2-Oxoadipate => Glutaryl-CoA. 2-Oxoadipate + CoA + NAD+ <=> Glutaryl-CoA + CO2 + NADH + H+ (R01933, EC 1.2.1.-). Catalysed by dihydrolipoyl dehydrogenase: pdhD, LMOATCC19117_1378.
  (S)-2-Acetolactate => (R)-Acetoin. (S)-2-Acetolactate <=> (R)-Acetoin + CO2 (R02948, EC 4.1.1.5). Catalysed by acetolactate decarboxylase: LMOATCC19117_2004.
  3-Methyl-2-oxobutanoic acid => 2-Methylpropanoyl-CoA. 3-Methyl-2-oxobutanoic acid + CoA + NAD+ <=> 2-Methylpropanoyl-CoA + CO2 + NADH + H+ (R01210, EC 1.2.1.25). Catalysed by 2-oxoisovalerate dehydrogenase E1 component subunit alpha: bfmBAA (LMOATCC19117_1379); 2-oxoisovalerate dehydrogenase E1 component subunit beta: bfmBAB (LMOATCC19117_1380); dihydrolipoyl dehydrogenase: pdhD, LMOATCC19117_1378; 2-oxoisovalerate dehydrogenase E2 component (dihydrolipoyl transacylase): bfmBB (LMOATCC19117_1381).
  2-Oxobutanoate <=> (S)-2-Aminobutanoate. (S)-2-Aminobutanoate + 2-Oxoglutarate <=> 2-Oxobutanoate + L-Glutamate (R10991, EC 2.6.1.42). Catalysed by branched-chain amino acid aminotransferase: ilvE.
  (S)-3-Methyl-2-oxopentanoic acid => (S)-2-Methylbutanoyl-CoA. (S)-3-Methyl-2-oxopentanoic acid + CoA + NAD+ <=> (S)-2-Methylbutanoyl-CoA + CO2 + NADH + H+ (R03171, EC 1.2.1.25). Catalysed by 2-oxoisovalerate dehydrogenase E1 component subunit alpha: bfmBAA; 2-oxoisovalerate dehydrogenase E1 component subunit beta: bfmBAB; dihydrolipoyl dehydrogenase: pdhD, LMOATCC19117_1378; 2-oxoisovalerate dehydrogenase E2 component (dihydrolipoyl transacylase): bfmBB.
  Oxaloacetate <=> L-Aspartate. L-Aspartate + 2-Oxoglutarate <=> Oxaloacetate + L-Glutamate (R00355, EC 2.6.1.1). Catalysed by aspartate aminotransferase: aspB-1.
  alpha-Isopropylmalate => (2R,3S)-3-Isopropylmalate. (2R,3S)-3-Isopropylmalate <=> alpha-Isopropylmalate (R10170, EC 4.2.1.33). Catalysed by 3-isopropylmalate/(R)-2-methylmalate dehydratase large subunit: leuC; 3-isopropylmalate/(R)-2-methylmalate dehydratase small subunit: leuD.
  (2R,3S)-3-Isopropylmalate => 4-Methyl-2-oxopentanoate. (2R,3S)-3-Isopropylmalate + NAD+ <=> 4-Methyl-2-oxopentanoate + CO2 + NADH + H+ (R10052, EC 1.1.1.85). Catalysed by 3-isopropylmalate dehydrogenase: leuB.
  4-Methyl-2-oxopentanoate <=> L-Leucine. L-Leucine + 2-Oxoglutarate <=> 4-Methyl-2-oxopentanoate + L-Glutamate (R01090, EC 2.6.1.42). Catalysed by branched-chain amino acid aminotransferase: ilvE.
  4-Methyl-2-oxopentanoate => 3-Methylbutanoyl-CoA. 4-Methyl-2-oxopentanoate + CoA + NAD+ <=> 3-Methylbutanoyl-CoA + CO2 + NADH + H+ (R01651, EC 1.2.1.25). Catalysed by 2-oxoisovalerate dehydrogenase E1 component subunit alpha: bfmBAA; 2-oxoisovalerate dehydrogenase E1 component subunit beta: bfmBAB; dihydrolipoyl dehydrogenase: pdhD, LMOATCC19117_1378; 2-oxoisovalerate dehydrogenase E2 component (dihydrolipoyl transacylase): bfmBB.
  2-(2'-Methylthio)ethylmalic acid <=> 3-(2'-Methylthio)ethylmalic acid (R08620, EC 4.2.1.170). Catalysed by 3-isopropylmalate/(R)-2-methylmalate dehydratase large subunit: leuC.
  Links 2-Oxo-5-methylthiopentanoic acid and Homomethionine. 2-Oxo-5-methylthiopentanoic acid + L-Amino acid <=> Homomethionine + 2-Oxo acid (R08622, EC 2.6.1.-). Catalysed by branched-chain amino acid aminotransferase: ilvE.
  2-(3'-Methylthio)propylmalic acid <=> 3-(3'-Methylthio)propylmalic acid (R08624, EC 4.2.1.170). Catalysed by 3-isopropylmalate/(R)-2-methylmalate dehydratase large subunit: leuC.
  Links 2-Oxo-6-methylthiohexanoic acid and Dihomomethionine. 2-Oxo-6-methylthiohexanoic acid + L-Amino acid <=> Dihomomethionine + 2-Oxo acid (R08626, EC 2.6.1.-). Catalysed by branched-chain amino acid aminotransferase: ilvE.
  2-(4'-Methylthio)butylmalic acid <=> 3-(4'-Methylthio)butylmalic acid (R08628, EC 4.2.1.170). Catalysed by 3-isopropylmalate/(R)-2-methylmalate dehydratase large subunit: leuC.
  2-(5'-Methylthio)pentylmalic acid <=> 3-(5'-Methylthio)pentylmalic acid (R08634, EC 4.2.1.170). Catalysed by 3-isopropylmalate/(R)-2-methylmalate dehydratase large subunit: leuC.
  2-(6'-Methylthio)hexylmalic acid <=> 3-(6'-Methylthio)hexylmalic acid (R08641, EC 4.2.1.170). Catalysed by 3-isopropylmalate/(R)-2-methylmalate dehydratase large subunit: leuC.
  2-(7'-Methylthio)heptylmalic acid <=> 3-(7'-Methylthio)heptylmalic acid (R08645, EC 4.2.1.170). Catalysed by 3-isopropylmalate/(R)-2-methylmalate dehydratase large subunit: leuC.

Modules complete in this genome:
  Valine/isoleucine biosynthesis, pyruvate => valine / 2-oxobutanoate => isoleucine (M00019)
  Ornithine biosynthesis, glutamate => ornithine (M00028)
  Citrate cycle, first carbon oxidation, oxaloacetate => 2-oxoglutarate (M00010)
  Leucine biosynthesis, 2-oxoisovalerate => 2-oxoisocaproate (M00432)
  Pyruvate oxidation, pyruvate => acetyl-CoA (M00307)
